# De Novo Triacylglycerol Biosynthesis TG(16:1(9Z)/20:4(8Z,11Z,14Z,17Z)/18:3(6Z,9Z,12Z)) (PW156318)

Organism: Bos taurus
Category: Metabolic
Propagated by homology from PW022472

## Reactions among these elements
1. Dihydroxyacetone phosphate + NADH => Glycerol 3-phosphate + NAD; catalyst: Glycerol-3-phosphate dehydrogenase [NAD(+)], cytoplasmic (GPD1)
2. Palmitoleyl-CoA + Glycerol 3-phosphate => Coenzyme A + LysoPA(16:1(9Z)/0:0); catalyst: Glycerol-3-phosphate acyltransferase (GNPAT), glycerol-3-phosphate acyltransferase
3. LysoPA(16:1(9Z)/0:0) + Eicosatetraenoyl-CoA => Coenzyme A + PA(16:1(9Z)/20:4(8Z,11Z,14Z,17Z)); catalyst: 1-Acyl-sn-glycerol-3-phosphate acyltransferase (AGPAT1)
4. PA(16:1(9Z)/20:4(8Z,11Z,14Z,17Z)) + Water => DG(16:1(9Z)/20:4(8Z,11Z,14Z,17Z)/0:0) + Phosphate; catalyst: Phosphatidate phosphatase
5. DG(16:1(9Z)/20:4(8Z,11Z,14Z,17Z)/0:0) + γ-Linolenoyl-CoA => TG(16:1(9Z)/20:4(8Z,11Z,14Z,17Z)/18:3(6Z,9Z,12Z)) + Coenzyme A; catalyst: Diacylglycerol O-acyltransferase

## Proteins
Glycerol-3-phosphate dehydrogenase [NAD(+)], cytoplasmic (GPD1, Q5EA88)

## Metabolites
Coenzyme A; DG(16:1(9Z)/20:4(8Z,11Z,14Z,17Z)/0:0); Dihydroxyacetone phosphate; Eicosatetraenoyl-CoA; Glycerol 3-phosphate; Hydrogen Ion; LysoPA(16:1(9Z)/0:0); NAD; NADH; PA(16:1(9Z)/20:4(8Z,11Z,14Z,17Z)); Palmitoleyl-CoA; Phosphate; TG(16:1(9Z)/20:4(8Z,11Z,14Z,17Z)/18:3(6Z,9Z,12Z)); Water; γ-Linolenoyl-CoA

## Description
A triglyceride (TG, triacylglycerol, TAG, or triacylglyceride) is an ester derived from glycerol and three fatty acids. Triglycerides are the main constituents of body fat in humans and other animals, as well as vegetable fat. They are also present in the blood to enable the bidirectional transference of adipose fat and blood glucose from the liver, and are a major component of human skin oils. (Wikipedia) De novo biosynthesis of triglycerides is also known as the phosphatidic acid pathway, and it is mainly associated with the liver and adipose tissue. All membrane-localized enzymes are coloured dark green in the image. First, dihydroxyacetone phosphate (or glycerone phosphate) from glycolysis is used by the cytosolic enzyme glycerol-3-phosphate dehydrogenase [NAD(+)] to synthesize sn-glycerol 3-phosphate. Second, the mitochondrial outer membrane enzyme glycerol-3-phosphate acyltransferase esterifies an acyl-group to the sn-1 position of sn-glycerol 3-phosphate to form 1-acyl-sn-glycerol 3-phosphate (lysophosphatidic acid or LPA). The next three steps are localized to the endoplasmic reticulum membrane. The enzyme 1-acyl-sn-glycerol-3-phosphate acyltransferase converts LPA into phosphatidic acid (1,2-diacyl-sn-glycerol 3-phosphate) by esterifying an acyl-group to the sn-2 position of the glycerol backbone. Next, magnesium-dependent phosphatidate phosphatase catalyzes the conversion of phosphatidic acid into diacylglycerol. Last, the enzyme diacylglycerol O-acyltransferase synthesizes triacylglycerol from diacylglycerol and a fatty acyl-CoA.